Cardiolipin Biosynthesis CL(a-13:0/a-21:0/a-25:0/i-14:0) (SMP0044709, PW045613)

Organism: Homo sapiens
Category: Disease

Reactions
1. NADH + Dihydroxyacetone phosphate + Hydrogen Ion => NAD + Glycerol 3-phosphate; enzyme: Glycerol-3-phosphate dehydrogenase [NAD(+)], cytoplasmic (GPD1)
2. Anteisotridecanoyl-CoA + Glycerol 3-phosphate => Coenzyme A + LPA(a-13:0/0:0); enzyme: Glycerol-3-phosphate acyltransferase 1, mitochondrial (GPAM)
3. Anteisoheneicosanoyl-CoA + LPA(a-13:0/0:0) => Coenzyme A + PA(a-13:0/a-21:0); enzyme: 1-acyl-sn-glycerol-3-phosphate acyltransferase epsilon (AGPAT5)
4. Cytidine triphosphate + PA(a-13:0/a-21:0) => CDP-DG(a-13:0/a-21:0) + Pyrophosphate; enzyme: Phosphatidate cytidylyltransferase 2 (CDS2); EC 2.7.7.41
5. CDP-DG(a-13:0/a-21:0) + Glycerol 3-phosphate => Cytidine monophosphate + PGP(a-13:0/a-21:0); enzyme: CDP-diacylglycerol--glycerol-3-phosphate 3-phosphatidyltransferase, mitochondrial (PGS1); EC 2.7.8.5
6. PGP(a-13:0/a-21:0) + Water => PG(a-13:0/a-21:0) + Phosphate; enzyme: Phosphatidylglycerophosphatase and protein-tyrosine phosphatase 1 (PTPMT1)
7. PG(a-13:0/a-21:0) + CDP-DG(a-25:0/i-14:0) => Cytidine monophosphate + CL(a-13:0/a-21:0/a-25:0/i-14:0); enzyme: Cardiolipin synthase (CRLS1)

Linked pathways
Glycolysis via Dihydroxyacetone phosphate

Proteins
Phosphatidate cytidylyltransferase 2 (CDS2, O95674); Cardiolipin synthase (CRLS1, Q9UJA2); CDP-diacylglycerol--glycerol-3-phosphate 3-phosphatidyltransferase, mitochondrial (PGS1, Q32NB8); Glycerol-3-phosphate acyltransferase 1, mitochondrial (GPAM, Q9HCL2); Glycerol-3-phosphate dehydrogenase [NAD(+)], cytoplasmic (GPD1, P21695); Phosphatidylglycerophosphatase and protein-tyrosine phosphatase 1 (PTPMT1, Q8WUK0); 1-acyl-sn-glycerol-3-phosphate acyltransferase epsilon (AGPAT5, Q9NUQ2)

Metabolites
Anteisoheneicosanoyl-CoA; Anteisotridecanoyl-CoA; CDP-DG(a-13:0/a-21:0); CDP-DG(a-25:0/i-14:0); CL(a-13:0/a-21:0/a-25:0/i-14:0); Coenzyme A; Cytidine monophosphate; Cytidine triphosphate; Dihydroxyacetone phosphate; Glycerol 3-phosphate; Hydrogen Ion; LPA(a-13:0/0:0); NAD; NADH; PA(a-13:0/a-21:0); PG(a-13:0/a-21:0); PGP(a-13:0/a-21:0); Phosphate; Pyrophosphate; Water

Summary
Cardiolipin (CL) is an important component of the inner mitochondrial membrane where it constitutes about 20% of the total lipid composition. It is essential for the optimal function of numerous enzymes that are involved in mitochondrial energy metabolism. (Wikipedia) Cardiolipin biosynthesis occurs mainly in the mitochondria, but there also exists an alternative synthesis route for CDP-diacylglycerol that takes place in the endoplasmic reticulum. This second route may supplement this pathway. All membrane-localized enzymes are coloured dark green in the image. First, dihydroxyacetone phosphate (or glycerone phosphate) from glycolysis is used by the cytosolic enzyme glycerol-3-phosphate dehydrogenase [NAD(+)] to synthesize sn-glycerol 3-phosphate. Second, the mitochondrial outer membrane enzyme glycerol-3-phosphate acyltransferase esterifies an acyl-group to the sn-1 position of sn-glycerol 3-phosphate to form 1-acyl-sn-glycerol 3-phosphate (lysophosphatidic acid or LPA). Third, the enzyme 1-acyl-sn-glycerol-3-phosphate acyltransferase converts LPA into phosphatidic acid (PA or 1,2-diacyl-sn-glycerol 3-phosphate) by esterifying an acyl-group to the sn-2 position of the glycerol backbone. PA is then transferred to the inner mitochondrial membrane to continue cardiolipin synthesis. Fourth, magnesium-dependent phosphatidate cytidylyltransferase catalyzes the conversion of PA into CDP-diacylglycerol. Fifth, CDP-diacylglycerol--glycerol-3-phosphate 3-phosphatidyltransferase synthesizes phosphatidylglycerophosphate (PGP). Sixth, phosphatidylglycerophosphatase and protein-tyrosine phosphatase dephosphorylates PGP to form phosphatidylglycerol (PG). Last, cardiolipin synthase catalyzes the synthesis of cardiolipin by transferring a phosphatidyl group from a second CDP-diacylglycerol to PG. It requires a divalent metal cation cofactor. Newly synthesized cardiolipins undergo remodeling, a process carried out by the enzyme tafazzin. A mutated tafazzin gene disrupts this post-synthetic remodeling and causes Barth syndrome (BTHS), an X-linked human disease (PMID: 16973164). BTHS patients seem to lack acyl specificity and consequently, many potential cardiolipin species can exist (PMID: 16226238).

References
PMID 16678169, PMID 21173190, PMID 22409430, PMID 18238778, PMID 16460752, PMID 24549054, PMID 7772607, PMID 14702039, PMID 17974005